KBase model GCF_001028645.1: Terpenoid backbone biosynthesis
Organism: Staphylococcus capitis subsp. capitis
10 reactions and 10 genes.
The model file names no subsystems; reactions are grouped by the subsystem or pathway that their identifiers have in BiGG, VMH, KEGG or MetaCyc, so a group may be only a fragment of its pathway.

1. ATP:4-(Cytidine 5'-diphospho)-2-C-methyl-D-erythritol 2-phosphotransferase, EC 2.7.1.148
   ATP + 4--cytidine5-diphospho-2-C-methyl-D-erythritol <-> ADP + H+ + 2-phospho-4--cytidine5-diphospho-2-C-methyl-D-erythritol  (cytosol)
   Genes: ayp1020_RS10845

2. (R)-Mevalonate:NADP+ oxidoreductase (CoA acylating), EC 1.1.1.34
   2 NADPH + 2 H+ + HMG-CoA -> 2 NADP + CoA + Mevalonic acid  (cytosol)

3. ATP:(R)-mevalonate 5-phosphotransferase, EC 2.7.1.36
   ATP + Mevalonic acid <-> ADP + H+ + 5-phosphomevalonate  (cytosol)
   Genes: ayp1020_RS11410

4. ATP:(R)-5-phosphomevalonate phosphotransferase, EC 2.7.4.2
   ATP + H+ + 5-phosphomevalonate <-> ADP + 5-diphosphomevalonate  (cytosol)
   Genes: ayp1020_RS11420

5. ATP:(R)-5-diphosphomevalonate carboxy-lyase (adding ATP; isopentenyl-diphosphate-forming), EC 4.1.1.33
   ATP + 5-diphosphomevalonate -> ADP + Phosphate + CO2 + Isopentenyldiphosphate  (cytosol)
   Genes: ayp1020_RS11415

6. trans,trans-Farnesyl-diphosphate:isopentenyl-diphosphate farnesyltranstransferase, EC 2.5.1.29
   Isopentenyldiphosphate + Farnesyldiphosphate -> PPi + H+ + Geranylgeranyl diphosphate  (cytosol)
   Genes: ayp1020_RS03800 or ayp1020_RS03810

7. Isopentenyl-diphosphate delta3-delta2-isomerase, EC 5.3.3.2
   Isopentenyldiphosphate <-> DMAPP  (cytosol)
   Genes: ayp1020_RS09505 or ayp1020_RS07505

8. Dimethylallyl-diphosphate:isopentenyl-diphosphate, EC 2.5.1.1
   Isopentenyldiphosphate + DMAPP -> PPi + H+ + Geranyldiphosphate  (cytosol)
   Genes: ayp1020_RS04010

9. Geranyl-diphosphate:isopentenyl-diphosphate geranyltrans-transferase, EC 2.5.1.10
   Isopentenyldiphosphate + Geranyldiphosphate -> PPi + H+ + Farnesyldiphosphate  (cytosol)
   Genes: ayp1020_RS04010

10. Undecaprenyl diphosphate synthase, EC 2.5.1.31
   8 Isopentenyldiphosphate + Farnesyldiphosphate <-> 8 PPi + 8 H+ + Bactoprenyl diphosphate  (cytosol)
   Genes: ayp1020_RS02780

Genes: ayp1020_RS03800, ayp1020_RS03810, ayp1020_RS09505, ayp1020_RS07505, ayp1020_RS10845, ayp1020_RS11415, ayp1020_RS11410, ayp1020_RS04010, ayp1020_RS11420, ayp1020_RS02780